Staphylococcus aureus subsp. aureus N315 SEED model (ModelSEED/ProjectNotebooks): Arginine Biosynthesis
Organism: Staphylococcus aureus subsp. aureus N315
8 reactions and 8 genes.

1. Acetyl-CoA:L-glutamate N-acetyltransferase, EC 2.3.1.1
   Acetyl-CoA + L-Glutamate -> CoA + H+ + N-Acetyl-L-glutamate  (cytosol)
   Genes: peg.181

2. N2-Acetyl-L-ornithine:L-glutamate N-acetyltransferase, EC 2.3.1.35
   L-Glutamate + N-Acetylornithine <-> Ornithine + N-Acetyl-L-glutamate  (cytosol)
   Genes: peg.181

3. Carbamoyl-phosphate:L-ornithine carbamoyltransferase, EC 2.1.3.3
   Ornithine + Carbamoylphosphate -> Phosphate + 2 H+ + Citrulline  (cytosol)
   Genes: (peg.1047) or (peg.2514)

4. L-Citrulline:L-aspartate ligase (AMP-forming), EC 6.3.4.5
   ATP + L-Aspartate + Citrulline <-> PPi + AMP + L-Argininosuccinate  (cytosol)
   Genes: peg.844

5. N-(L-Argininosuccinate) arginie-lyase, EC 4.3.2.1
   L-Argininosuccinate <-> L-Arginine + Fumarate  (cytosol)
   Genes: peg.843

6. N2-Acetyl-L-ornithine amidohydrolase, EC 3.5.1.14
   H2O + N-Acetylornithine <-> Acetate + Ornithine  (cytosol)
   Genes: peg.1877

7. ATP:N-acetyl-L-glutamate 5-phosphotransferase, EC 2.7.2.8
   ATP + H+ + N-Acetyl-L-glutamate <-> ADP + n-acetylglutamyl-phosphate  (cytosol)
   Genes: peg.180

8. N-Acetyl-L-glutamate-5-semialdehyde:NADP+ 5-oxidoreductase, EC 1.2.1.38
   NADPH + n-acetylglutamyl-phosphate -> NADP + Phosphate + 2-Acetamido-5-oxopentanoate  (cytosol)
   Genes: peg.182